56425.4 (emmamglass/ProbioticsAndWomensHealth): fatty acid beta-oxidation II (peroxisome)
Organism: Mycobacterium bohemicum
3 reactions and 39 genes.
The model file names no subsystems; reactions are grouped by the subsystem or pathway that their identifiers have in BiGG, VMH, KEGG or MetaCyc, so a group may be only a fragment of its pathway.
The model names genes by KEGG entries, such as mit:OCO_48520. These are probably homologs, not this organism's own genes.

- Myristoyl-CoA + O2 => H2O2 + (2E)-Tetradecenoyl-CoA in the cytosol. Acyl-Coa Oxidase (EC 1.3.3.6), encoded by mit:OCO_48520 or mpa:MAP_3539c or psee:FRP1_20730 or mpa:MAP_3196 or mpa:MAP_0265c or sus:Acid_3078 or rpt:Rpal_1908 or rpa:RPA4798 or fal:FRAAL2621 or rpa:RPA1710 or mtuc:J113_21320 or cdo:CDOO_09020 or mit:OCO_20410 or eke:EK0264_09235 or rha:RHA1_ro10306 or mit:OCO_38700 or rpc:RPC_2197 or mfj:MFLOJ_34070 or rca:Rcas_1889 or mshg:MSG_00313 or reh:H16_B0722 or cuh:BJN34_31060 or gor:KTR9_2786 or rpa:RPA1709 or mkn:MKAN_08880 or rpe:RPE_3823 or mit:OCO_07720 or psey:GU243_03785 or mpa:MAP_0224c or err:DVR09_05375 or fre:Franean1_4497 or mmi:MMAR_3982 or rin:ACS15_4403 or rpx:Rpdx1_4212.
- Palmitoyl-CoA + O2 => (2E)-Hexadecenoyl-CoA + H2O2 in the cytosol. Acyl-Coa Oxidase (EC 1.3.3.6), encoded by mit:OCO_48520 or mpa:MAP_3539c or psee:FRP1_20730 or mpa:MAP_3196 or mpa:MAP_0265c or sus:Acid_3078 or rpt:Rpal_1908 or rpa:RPA4798 or fal:FRAAL2621 or rpa:RPA1710 or mtuc:J113_21320 or cdo:CDOO_09020 or mit:OCO_20410 or eke:EK0264_09235 or rha:RHA1_ro10306 or mit:OCO_38700 or rpc:RPC_2197 or mfj:MFLOJ_34070 or rca:Rcas_1889 or mshg:MSG_00313 or reh:H16_B0722 or cuh:BJN34_31060 or gor:KTR9_2786 or rpa:RPA1709 or mkn:MKAN_08880 or rpe:RPE_3823 or mit:OCO_07720 or psey:GU243_03785 or mpa:MAP_0224c or err:DVR09_05375 or fre:Franean1_4497 or mmi:MMAR_3982 or rin:ACS15_4403 or rpx:Rpdx1_4212.
- Hexanoyl-CoA + O2 => (2E)-Hexenoyl-CoA + H2O2 in the cytosol. Acyl-Coa Oxidase (EC 1.3.3.6), encoded by mit:OCO_48520 or mpa:MAP_3539c or psee:FRP1_20730 or reh:H16_B0752 or bmb:BruAb1_1314 or mpa:MAP_3196 or mpa:MAP_0265c or sus:Acid_3078 or rpt:Rpal_1908 or rpa:RPA4798 or fal:FRAAL2621 or rpa:RPA1710 or mtuc:J113_21320 or cdo:CDOO_09020 or mit:OCO_20410 or eke:EK0264_09235 or ctc:CTC_01387 or rha:RHA1_ro10306 or mit:OCO_38700 or rpc:RPC_2197 or mfj:MFLOJ_34070 or rca:Rcas_1889 or mshg:MSG_00313 or reh:H16_B0722 or cuh:BJN34_31060 or ptb:DER53_04220 or gor:KTR9_2786 or rpa:RPA1709 or mkn:MKAN_08880 or rpe:RPE_3823 or mit:OCO_07720 or psey:GU243_03785 or sje:AAV35_002160 or mpa:MAP_0224c or err:DVR09_05375 or fre:Franean1_4497 or mmi:MMAR_3982 or rin:ACS15_4403 or rpx:Rpdx1_4212.

Genes: mit:OCO_48520, mpa:MAP_3539c, psee:FRP1_20730, mpa:MAP_3196, mpa:MAP_0265c, sus:Acid_3078, rpt:Rpal_1908, rpa:RPA4798, fal:FRAAL2621, rpa:RPA1710, mtuc:J113_21320, cdo:CDOO_09020, mit:OCO_20410, eke:EK0264_09235, rha:RHA1_ro10306, mit:OCO_38700, rpc:RPC_2197, mfj:MFLOJ_34070, rca:Rcas_1889, mshg:MSG_00313, reh:H16_B0722, cuh:BJN34_31060, gor:KTR9_2786, rpa:RPA1709, mkn:MKAN_08880, rpe:RPE_3823, mit:OCO_07720, psey:GU243_03785, mpa:MAP_0224c, err:DVR09_05375, fre:Franean1_4497, mmi:MMAR_3982, rin:ACS15_4403, rpx:Rpdx1_4212, reh:H16_B0752, bmb:BruAb1_1314, ctc:CTC_01387, ptb:DER53_04220, sje:AAV35_002160